A KEGG organism pathway
Organism: Klebsiella ornithinolytica B6 (Prokaryotes > Bacteria > Enterobacteria > Klebsiella)
Genes are placed on KEGG's reference pathway by orthology. The organism may not use every step.

Interactions and regulation (reference wiring, genes placed by orthology):
  RORB6_22110 [qseC] activates RORB6_22115 [qseB], RORB6_11550 [kdpE] and RORB6_00165 [glrR] by phosphorylation.
  RORB6_00165 [glrR] indirectly represses expression of RORB6_13710 [fusK] and RORB6_13705 [fusR].
  RORB6_22115 [qseB] represses expression of RORB6_13710 [fusK] and RORB6_13705 [fusR].
  RORB6_00155 [glrK] activates RORB6_00165 [glrR] by phosphorylation.
  RORB6_24120 [luxS] is linked to R-THMF (relation type not given).
  R-THMF is linked to RORB6_21815 [lsrR] (relation type not given).
  RORB6_21815 [lsrR] represses expression of RORB6_21820 [lsrA], RORB6_21835 [lsrB], RORB6_21825 [lsrC], RORB6_21830 [lsrD], RORB6_21840 [lsrF], RORB6_21845 [lsrG], RORB6_21810 [lsrK] and RORB6_21815 [lsrR].
  RORB6_13710 [fusK] activates RORB6_13705 [fusR] by phosphorylation.
  RORB6_20715 [crp] induces expression of RORB6_17295 [zur].

Genes:
  RORB6_24120: S-ribosylhomocysteinase [K07173; EC 4.4.1.21]
  hfq (RORB6_16720): RNA-binding protein Hfq [K03666]
  RORB6_08360: anthranilate synthase component I [K01657; EC 4.1.3.27]
  RORB6_02070: dtdp-rhamnosyl transferase rfbf protein [K12990; EC 2.4.1.-]
  RORB6_04130: phospho-2-dehydro-3-deoxyheptonate aldolase [K01626; EC 2.5.1.54]
  RORB6_11350: phospho-2-dehydro-3-deoxyheptonate aldolase [K01626; EC 2.5.1.54]
  RORB6_24610: phospho-2-dehydro-3-deoxyheptonate aldolase [K01626; EC 2.5.1.54]
  RORB6_22110: sensor protein QseC [K07645; EC 2.7.13.3]
  RORB6_22115: DNA-binding transcriptional regulator QseB [K07666]
  RORB6_00155: sensory histidine kinase GlrK [K07711; EC 2.7.13.3]
  RORB6_00165: response regulator GlrR [K07715]
  RORB6_11550: DNA-binding response regulator KdpE [K07667]
  RORB6_13710: hypothetical protein [K20263; EC 2.7.13.3]
  RORB6_13705: hypothetical protein [K20264]
  RORB6_02680: DNA-binding transcriptional activator SdiA [K07782]
  RORB6_21835: autoinducer 2-binding protein lsrB [K10555]
  RORB6_21825: autoinducer 2 ABC transporter permease LsrC [K10556]
  RORB6_21830: Autoinducer 2 (AI-2) ABC transport system, membrane channel protein LsrD [K10557]
  RORB6_21820: autoinducer 2 ABC transporter ATP-binding protein LsrA [K10558]
  RORB6_21810: autoinducer-2 (AI-2) kinase [K11216; EC 2.7.1.189]
  RORB6_21815: transcriptional regulator LsrR [K11531]
  RORB6_21840: autoinducer 2 aldolase [K08321; EC 2.3.1.245]
  RORB6_21845: autoinducer-2 (AI-2) modifying protein LsrG [K11530; EC 5.3.1.32]
  RORB6_07115: ABC transporter [K02055]
  RORB6_07100: ABC transporter permease [K02053]
  RORB6_07105: binding-protein-dependent transporters inner membrane component [K02054]
  RORB6_07110: Putrescine transport ATP-binding protein PotA [K02052]
  RORB6_06325: extracellular ligand-binding receptor [K01999]
  RORB6_12565: hypothetical protein [K01999]
  RORB6_20320: leucine ABC transporter subunit substrate-binding protein LivK [K01999]
  RORB6_20330: leucine ABC transporter subunit substrate-binding protein LivK [K01999]
  RORB6_06320: high-affinity branched-chain amino acid ABC transporter membrane protein [K01997]
  RORB6_12545: hypothetical protein [K01997]
  RORB6_20335: branched-chain amino acid transporter permease subunit LivH [K01997]
  RORB6_06315: Branched-chain amino acid transport system permease protein LivM [K01998]
  RORB6_12550: ABC transporter [K01998]
  livM (RORB6_20340): leucine/isoleucine/valine transporter permease subunit [K01998]
  RORB6_06310: high-affinity branched-chain amino acid ABC transporter ATPase [K01995]
  RORB6_12555: ABC transporter-like protein [K01995]
  RORB6_20345: Branched-chain amino acid transport ATP-binding protein LivG [K01995]
  RORB6_06305: high-affinity branched-chain amino acid ABC transporter ATPase [K01996]
  RORB6_12560: hypothetical protein [K01996]
  livF (RORB6_20350): leucine/isoleucine/valine transporter ATP-binding subunit [K01996]
  rcsA (RORB6_02640): colanic acid capsular biosynthesis activation protein A [K07781]
  RORB6_03170: long-chain-fatty-acid--CoA ligase [K01897; EC 6.2.1.3]
  RORB6_20715: DNA-binding transcriptional dual regulator Crp [K10914]
  RORB6_17295: zinc uptake transcriptional repressor [K09823]
  ribA (RORB6_08280): GTP cyclohydrolase II [K01497; EC 3.5.4.25]
  ribD (RORB6_13390): bifunctional diaminohydroxyphosphoribosylaminopyrimidine deaminase/5-amino-6-(5-phosphoribosylamino)uracil reductase [K11752; EC 3.5.4.26, 1.1.1.193]
  RORB6_07040: inner membrane protein [K09936]
  RORB6_01645: multidrug resistance outer membrane protein MdtQ [K18139]
  RORB6_07455: putative outer membrane efflux protein [K18139]
  RORB6_19100: RND efflux system [K18139]
  RORB6_03965: oligopeptide ABC transporter substrate-binding protein OppA [K15580]
  RORB6_08055: murein tripeptide ABC transporter periplasmic substrate-binding protein [K15580]
  RORB6_09820: putative extracellular solute-binding protein [K15580]
  oppB (RORB6_03970): oligopeptide transporter permease [K15581]
  RORB6_03975: oligopeptide ABC transporter permease OppC [K15582]
  oppD (RORB6_03980): oligopeptide transporter ATP-binding component [K15583]
  RORB6_03985: oligopeptide ABC transporter ATP-binding protein OppF [K10823]
  RORB6_04680: oligopeptide ABC transporter [K02035]
  RORB6_06680: nickel ABC transporter periplasmic substrate-binding protein [K02035]
  RORB6_12160: ABC transporter periplasmic protein [K02035]
  RORB6_12250: oligopeptide/dipeptide ABC transporter, periplasmic oligopeptide/dipeptide-binding protein [K02035]
  RORB6_24305: Dipeptide-binding ABC transporter, periplasmic substrate-binding component [K02035]
  RORB6_04675: binding-protein-dependent transport systems inner membrane component [K02033]
  RORB6_06685: ABC transporter [K02033]
  RORB6_12165: putative ABC transport system permease component [K02033]
  RORB6_12245: dipeptide transport system permease DppB [K02033]
  RORB6_24300: dipeptide/oligopeptide/nickel ABC transporter permease [K02033]
  RORB6_04670: peptide ABC transporter permease [K02034]
  RORB6_06690: dipeptide transport system permease DppC [K02034]
  RORB6_12170: ABC transporter [K02034]
  RORB6_12240: binding-protein-dependent transport system inner membrane protein [K02034]
  RORB6_24295: D-ala-D-ala transporter subunit [K02034]
  RORB6_04665: oligopeptide/dipeptide ABC transporter ATPase [K02031]
  RORB6_06695: ABC transporter ATP-binding protein [K02031]
  RORB6_12175: putative ABC transport system oligopeptide translocator [K02031]
  RORB6_12230: Oligopeptide transport ATP-binding protein OppD [K02031]
  RORB6_24290: hypothetical protein [K02031]
  RORB6_04660: oligopeptide/dipeptide ABC transporter ATPase [K02032]
  RORB6_12180: ATPase [K02032]
  RORB6_12235: peptide ABC transporter ATPase [K02032]
  RORB6_24285: Dipeptide transport ATP-binding protein DppF [K02032]
  RORB6_18715: membrane protein insertase [K03217]
  secE (RORB6_17630): preprotein translocase subunit SecE [K03073]
  secG (RORB6_21485): preprotein translocase subunit SecG [K03075]
  secY (RORB6_20940): preprotein translocase subunit SecY [K03076]
  yajC (RORB6_13435): preprotein translocase subunit YajC [K03210]
  RORB6_14730: preprotein translocase subunit SecA [K03070; EC 7.4.2.8]
  RORB6_20285: signal recognition particle-docking protein FtsY [K03110]
  RORB6_19485: preprotein translocase subunit SecB [K03071]
  RORB6_24560: signal recognition particle protein [K03106; EC 3.6.5.4]

This pathway is Quorum sensing - Klebsiella ornithinolytica B6.
KEGG pathway ror02024
Class: Cellular Processes > Cellular community - prokaryotes

Quorum sensing (QS) is a regulatory system that allows bacteria to share information about cell density and adjust gene expression accordingly. All QS bacteria produce and release chemical signal molecules called autoinducers (AIs) that increase in concentration as a function of cell density. The most commonly studied AIs belong to one of the following three categories: acylated homoserine lactones, also referred to as AI-1, used by Gram-negative bacteria; peptide signals, used by Gram-positive bacteria; and AI-2, used by both Gram-negative and Gram-positive bacteria. QS can be divided into at least 4 steps: production of AIs by the bacterial cell; release of AIs, either actively or passively, into the surrounding environment; recognition of AIs by specific receptors; and leading to changes in gene regulation once they exceed a threshold concentration. The processes controlled by QS include virulence, competence, conjugation, antibiotic production, motility, sporulation, and biofilm formation.
